Transport reactions in Homo sapiens (part 11 of 37)
Subsystem of ecModel (SysBioChalmers/EnzymeConstrained_humanModels), a genome-scale metabolic model of Homo sapiens. It holds 8155 reactions and 606 genes.

reaction | equation | compartment | EC | gene rule | PMID
HMR_5113 | alanine [cytosol] -> alanine [mitochondria] | several | - | SFXN1 | -
HMR_4790: HMR 4790 | alanine [cytosol] -> alanine [peroxisome] | several | - | - | -
HMR_4790_REV: (reversible) | alanine [peroxisome] -> alanine [cytosol] | several | - | - | -
CYSTALArBATtc: Transport of L-Cystine in Exchange of L-Alanine by B0, +At Transporter | alanine [cytosol] + cystine [extracellular] -> alanine [extracellular] + cystine [cytosol] | several | - | SLC7A9 and SLC3A1 | -
HMR_5479_REV: (reversible) | alanine [extracellular] + cysteine [cytosol] -> alanine [cytosol] + cysteine [extracellular] | several | - | SLC7A5 | -
ALAt2rL_REV: L-Alanine Reversible Transport via Proton Symport, Lysosomal (reversible) | alanine [cytosol] + H+ [cytosol] -> alanine [lysosome] + H+ [lysosome] | several | - | SLC36A1 | -
HMR_5064 | alanine [lysosome] -> alanine [cytosol] | several | - | SLC36A1 | -
arm_ALAALACNc_REV: Hydrolysis of Alanylalanine (reversible) (arm) | 2 alanine -> pmet_ALAALACNc_REV | cytosol | - | CNDP2 or CNDP1 | -
ALAALACNc_REVNo1: Hydrolysis of Alanylalanine (reversible) (No1) | 4.4803e-06 prot_Q96KP4 [extracellular] + pmet_ALAALACNc_REV [cytosol] -> H2O [cytosol] + D-Alanyl-D-Alanine [cytosol] | several | - | CNDP2 | -
arm_ALAALACNc: Hydrolysis of Alanylalanine (arm) | H2O + D-Alanyl-D-Alanine -> pmet_ALAALACNc | cytosol | - | CNDP2 or CNDP1 | -
ALAALACNcNo1: Hydrolysis of Alanylalanine (No1) | 4.4803e-06 prot_Q96KP4 [extracellular] + pmet_ALAALACNc [cytosol] -> 2 alanine [cytosol] | several | - | CNDP2 | -
ALAALACNcNo2: Hydrolysis of Alanylalanine (No2) | 2.0129e-06 prot_Q96KN2 [extracellular] + pmet_ALAALACNc [cytosol] -> 2 alanine [cytosol] | several | - | CNDP1 | -
ALAALACNc_REVNo2: Hydrolysis of Alanylalanine (reversible) (No2) | 2.0129e-06 prot_Q96KN2 [extracellular] + pmet_ALAALACNc_REV [cytosol] -> H2O [cytosol] + D-Alanyl-D-Alanine [cytosol] | several | - | CNDP1 | -
ALAt2rL: L-Alanine Reversible Transport via Proton Symport, Lysosomal | alanine [lysosome] + H+ [lysosome] -> alanine [cytosol] + H+ [cytosol] | several | - | SLC36A1 | -
HMR_5084 | cysteine [extracellular] -> cysteine [cytosol] | several | - | (SLC7A8 and SLC3A2) or SLC7A2 or SLC7A5 or SLC36A1 or SLC7A10 or SLC7A1 or SLC43A1 or SLC7A7 or SLC7A3 or SLC43A2 | -
HMR_5465 | cysteine [cytosol] + glycine [extracellular] -> cysteine [extracellular] + glycine [cytosol] | several | - | (SLC7A8 and SLC3A2) or SLC7A5 | -
HMR_5550 | cysteine [extracellular] + leucine [cytosol] -> cysteine [cytosol] + leucine [extracellular] | several | - | SLC7A9 and SLC3A1 | -
HMR_5492 | cysteine [cytosol] + glutamine [extracellular] -> cysteine [extracellular] + glutamine [cytosol] | several | - | (SLC7A10 and SLC3A2) or (SLC7A5 and SLC3A2) | -
HMR_5552 | asparagine [cytosol] + cysteine [extracellular] -> asparagine [extracellular] + cysteine [cytosol] | several | - | SLC7A5 | -
HMR_5088 | asparagine [extracellular] -> asparagine [cytosol] | several | - | (SLC7A8 and SLC3A2) or SLC7A2 or SLC7A5 or SLC36A1 or SLC7A1 or SLC43A1 or SLC7A7 or SLC7A3 or SLC43A2 | -
HMR_5468 | asparagine [cytosol] + glycine [extracellular] -> asparagine [extracellular] + glycine [cytosol] | several | - | SLC7A5 | -
HMR_5311 | asparagine [extracellular] + Na+ [extracellular] -> asparagine [cytosol] + Na+ [cytosol] | several | - | SLC6A15 or SLC38A1 or SLC38A2 or SLC38A4 or SLC6A14 | -
HMR_5495 | asparagine [cytosol] + glutamine [extracellular] -> asparagine [extracellular] + glutamine [cytosol] | several | - | SLC7A5 | -
HMR_5313 | asparagine [extracellular] + H+ [cytosol] + 2 Na+ [extracellular] -> asparagine [cytosol] + H+ [extracellular] + 2 Na+ [cytosol] | several | - | SLC38A5 or SLC38A3 | -
HMR_5507 | asparagine [cytosol] + serine [extracellular] -> asparagine [extracellular] + serine [cytosol] | several | - | SLC7A5 | -
HMR_5752 | asparagine [extracellular] + glycine [cytosol] + Na+ [extracellular] -> asparagine [cytosol] + glycine [extracellular] + Na+ [cytosol] | several | - | SLC7A6 | -
HMR_5518 | asparagine [cytosol] + methionine [extracellular] -> asparagine [extracellular] + methionine [cytosol] | several | - | SLC7A5 | -
HMR_5754 | asparagine [extracellular] + glutamine [cytosol] + Na+ [extracellular] -> asparagine [cytosol] + glutamine [extracellular] + Na+ [cytosol] | several | - | SLC7A6 or SLC1A5 | -
HMR_5528 | asparagine [cytosol] + tryptophan [extracellular] -> asparagine [extracellular] + tryptophan [cytosol] | several | - | SLC7A5 or ABCA1 | -
HMR_5755 | asparagine [extracellular] + Na+ [extracellular] + serine [cytosol] -> asparagine [cytosol] + Na+ [cytosol] + serine [extracellular] | several | - | SLC7A6 or SLC1A5 | -
HMR_5537 | asparagine [cytosol] + phenylalanine [extracellular] -> asparagine [extracellular] + phenylalanine [cytosol] | several | - | SLC7A5 or ABCA1 | -
HMR_5756 | asparagine [extracellular] + methionine [cytosol] + Na+ [extracellular] -> asparagine [cytosol] + methionine [extracellular] + Na+ [cytosol] | several | - | SLC7A6 | -
HMR_5545 | asparagine [cytosol] + tyrosine [extracellular] -> asparagine [extracellular] + tyrosine [cytosol] | several | - | SLC7A5 | -
HMR_5757 | asparagine [extracellular] + Na+ [extracellular] + tryptophan [cytosol] -> asparagine [cytosol] + Na+ [cytosol] + tryptophan [extracellular] | several | - | SLC7A6 | -
HMR_5558 | asparagine [cytosol] + leucine [extracellular] -> asparagine [extracellular] + leucine [cytosol] | several | - | SLC7A5 | -
HMR_5758 | asparagine [extracellular] + Na+ [extracellular] + phenylalanine [cytosol] -> asparagine [cytosol] + Na+ [cytosol] + phenylalanine [extracellular] | several | - | SLC7A6 | -
HMR_5563 | asparagine [cytosol] + proline [extracellular] -> asparagine [extracellular] + proline [cytosol] | several | - | SLC7A5 | -
HMR_5759 | asparagine [extracellular] + Na+ [extracellular] + tyrosine [cytosol] -> asparagine [cytosol] + Na+ [cytosol] + tyrosine [extracellular] | several | - | SLC7A6 | -
HMR_5568 | asparagine [cytosol] + valine [extracellular] -> asparagine [extracellular] + valine [cytosol] | several | - | SLC7A5 | -
HMR_5760 | asparagine [extracellular] + cysteine [cytosol] + Na+ [extracellular] -> asparagine [cytosol] + cysteine [extracellular] + Na+ [cytosol] | several | - | SLC7A6 or SLC1A5 | -
HMR_5569 | asparagine [cytosol] + threonine [extracellular] -> asparagine [extracellular] + threonine [cytosol] | several | - | SLC7A5 | -
HMR_5761 | asparagine [extracellular] + leucine [cytosol] + Na+ [extracellular] -> asparagine [cytosol] + leucine [extracellular] + Na+ [cytosol] | several | - | SLC7A6 | -
HMR_5570 | asparagine [cytosol] + homoserine [extracellular] -> asparagine [extracellular] + homoserine [cytosol] | several | - | SLC7A5 | -
HMR_5762 | asparagine [extracellular] + Na+ [extracellular] + proline [cytosol] -> asparagine [cytosol] + Na+ [cytosol] + proline [extracellular] | several | - | SLC7A6 | -
HMR_5571 | asparagine [cytosol] + isoleucine [extracellular] -> asparagine [extracellular] + isoleucine [cytosol] | several | - | SLC7A5 | -
HMR_5763 | asparagine [extracellular] + Na+ [extracellular] + valine [cytosol] -> asparagine [cytosol] + Na+ [cytosol] + valine [extracellular] | several | - | SLC7A6 | -
HMR_5597 | asparagine [cytosol] + glycine [extracellular] + Na+ [extracellular] -> asparagine [extracellular] + glycine [cytosol] + Na+ [cytosol] | several | - | SLC7A6 or SLC7A5 | -
HMR_5764 | asparagine [extracellular] + Na+ [extracellular] + threonine [cytosol] -> asparagine [cytosol] + Na+ [cytosol] + threonine [extracellular] | several | - | SLC7A6 or SLC1A5 | -
HMR_5627 | asparagine [cytosol] + glutamine [extracellular] + Na+ [extracellular] -> asparagine [extracellular] + glutamine [cytosol] + Na+ [cytosol] | several | - | SLC7A6 or SLC1A5 | -
HMR_5765 | asparagine [extracellular] + homoserine [cytosol] + Na+ [extracellular] -> asparagine [cytosol] + homoserine [extracellular] + Na+ [cytosol] | several | - | SLC7A6 | -
HMR_5642 | asparagine [cytosol] + Na+ [extracellular] + serine [extracellular] -> asparagine [extracellular] + Na+ [cytosol] + serine [cytosol] | several | - | SLC7A6 or SLC1A5 | -
HMR_5766 | asparagine [extracellular] + isoleucine [cytosol] + Na+ [extracellular] -> asparagine [cytosol] + isoleucine [extracellular] + Na+ [cytosol] | several | - | SLC7A6 | -
HMR_5657 | asparagine [cytosol] + methionine [extracellular] + Na+ [extracellular] -> asparagine [extracellular] + methionine [cytosol] + Na+ [cytosol] | several | - | SLC7A6 or SLC7A5 | -
HMR_5882 | asparagine [extracellular] + lysine [cytosol] + Na+ [extracellular] -> asparagine [cytosol] + lysine [extracellular] + Na+ [cytosol] | several | - | SLC7A6 | -
HMR_5672 | asparagine [cytosol] + Na+ [extracellular] + tryptophan [extracellular] -> asparagine [extracellular] + Na+ [cytosol] + tryptophan [cytosol] | several | - | SLC7A6 or SLC7A5 | -
HMR_5883 | arginine [cytosol] + asparagine [extracellular] + Na+ [extracellular] -> arginine [extracellular] + asparagine [cytosol] + Na+ [cytosol] | several | - | SLC7A6 | -
HMR_5068 | arginine [extracellular] -> arginine [cytosol] | several | - | SLC7A2 or SLC38A4 or SLC7A1 or SLC7A3 | -
HMR_5578 | arginine [cytosol] + lysine [extracellular] -> arginine [extracellular] + lysine [cytosol] | several | - | SLC7A6 or SLC7A5 or SLC3A2 | -
HMR_5923 | arginine [extracellular] + glycine [cytosol] -> arginine [cytosol] + glycine [extracellular] | several | - | SLC7A9 and SLC7A6 and SLC3A1 | -
HMR_5582 | arginine [cytosol] + ornithine [extracellular] -> arginine [extracellular] + ornithine [cytosol] | several | - | SLC7A6 or SLC7A5 | -
HMR_5925 | arginine [extracellular] + glutamine [cytosol] -> arginine [cytosol] + glutamine [extracellular] | several | - | SLC7A9 and SLC7A6 and SLC3A1 | -
HMR_5583 | arginine [cytosol] + histidine [extracellular] -> arginine [extracellular] + histidine [cytosol] | several | - | SLC7A6 or SLC7A5 | -
HMR_5926 | arginine [extracellular] + serine [cytosol] -> arginine [cytosol] + serine [extracellular] | several | - | SLC7A9 and SLC7A6 and SLC3A1 | -
HMR_5584 | arginine [cytosol] + citrulline [extracellular] -> arginine [extracellular] + citrulline [cytosol] | several | - | SLC7A6 or SLC7A5 | -
HMR_5927 | arginine [extracellular] + methionine [cytosol] -> arginine [cytosol] + methionine [extracellular] | several | - | SLC7A9 and SLC7A6 and SLC3A1 | -
HMR_5828 | arginine [cytosol] + glycine [extracellular] + Na+ [extracellular] -> arginine [extracellular] + glycine [cytosol] + Na+ [cytosol] | several | - | SLC7A6 | -
HMR_5928 | arginine [extracellular] + tryptophan [cytosol] -> arginine [cytosol] + tryptophan [extracellular] | several | - | SLC7A9 and SLC7A6 and SLC3A1 | -
HMR_5838 | arginine [cytosol] + glutamine [extracellular] + Na+ [extracellular] -> arginine [extracellular] + glutamine [cytosol] + Na+ [cytosol] | several | - | SLC7A6 | -
HMR_5929 | arginine [extracellular] + phenylalanine [cytosol] -> arginine [cytosol] + phenylalanine [extracellular] | several | - | SLC7A9 and SLC7A6 and SLC3A1 | -
HMR_5843 | arginine [cytosol] + Na+ [extracellular] + serine [extracellular] -> arginine [extracellular] + Na+ [cytosol] + serine [cytosol] | several | - | SLC7A6 | -
HMR_5930 | arginine [extracellular] + tyrosine [cytosol] -> arginine [cytosol] + tyrosine [extracellular] | several | - | SLC7A9 and SLC7A6 and SLC3A1 | -
HMR_5848 | arginine [cytosol] + methionine [extracellular] + Na+ [extracellular] -> arginine [extracellular] + methionine [cytosol] + Na+ [cytosol] | several | - | SLC7A6 | -
HMR_5931 | arginine [extracellular] + cysteine [cytosol] -> arginine [cytosol] + cysteine [extracellular] | several | - | SLC7A9 and SLC7A6 and SLC3A1 | -
HMR_5853 | arginine [cytosol] + Na+ [extracellular] + tryptophan [extracellular] -> arginine [extracellular] + Na+ [cytosol] + tryptophan [cytosol] | several | - | SLC7A6 | -
HMR_5932 | arginine [extracellular] + leucine [cytosol] -> arginine [cytosol] + leucine [extracellular] | several | - | SLC7A9 and SLC7A6 and SLC3A1 | -
HMR_5858 | arginine [cytosol] + Na+ [extracellular] + phenylalanine [extracellular] -> arginine [extracellular] + Na+ [cytosol] + phenylalanine [cytosol] | several | - | SLC7A6 | -
HMR_5933 | arginine [extracellular] + proline [cytosol] -> arginine [cytosol] + proline [extracellular] | several | - | SLC7A9 and SLC7A6 and SLC3A1 | -
HMR_5863 | arginine [cytosol] + Na+ [extracellular] + tyrosine [extracellular] -> arginine [extracellular] + Na+ [cytosol] + tyrosine [cytosol] | several | - | SLC7A6 | -
HMR_5934 | arginine [extracellular] + asparagine [cytosol] -> arginine [cytosol] + asparagine [extracellular] | several | - | SLC7A9 and SLC7A6 and SLC3A1 | -
HMR_5868 | arginine [cytosol] + cysteine [extracellular] + Na+ [extracellular] -> arginine [extracellular] + cysteine [cytosol] + Na+ [cytosol] | several | - | SLC7A6 | -
HMR_5935 | arginine [extracellular] + valine [cytosol] -> arginine [cytosol] + valine [extracellular] | several | - | SLC7A9 and SLC7A6 and SLC3A1 | -
HMR_5873 | arginine [cytosol] + leucine [extracellular] + Na+ [extracellular] -> arginine [extracellular] + leucine [cytosol] + Na+ [cytosol] | several | - | SLC7A6 or SLC7A7 or SLC3A2 | -
HMR_5936 | arginine [extracellular] + threonine [cytosol] -> arginine [cytosol] + threonine [extracellular] | several | - | SLC7A9 and SLC7A6 and SLC3A1 | -
HMR_5878 | arginine [cytosol] + Na+ [extracellular] + proline [extracellular] -> arginine [extracellular] + Na+ [cytosol] + proline [cytosol] | several | - | SLC7A6 | -
HMR_5937 | arginine [extracellular] + homoserine [cytosol] -> arginine [cytosol] + homoserine [extracellular] | several | - | SLC7A9 and SLC7A6 and SLC3A1 | -
HMR_5888 | arginine [cytosol] + Na+ [extracellular] + valine [extracellular] -> arginine [extracellular] + Na+ [cytosol] + valine [cytosol] | several | - | SLC7A6 | -
HMR_5938 | arginine [extracellular] + isoleucine [cytosol] -> arginine [cytosol] + isoleucine [extracellular] | several | - | SLC7A9 and SLC7A6 and SLC3A1 | -
HMR_5893 | arginine [cytosol] + Na+ [extracellular] + threonine [extracellular] -> arginine [extracellular] + Na+ [cytosol] + threonine [cytosol] | several | - | SLC7A6 | -
HMR_8629 | arginine [extracellular] + Na+ [extracellular] -> arginine [cytosol] + Na+ [cytosol] | several | - | SLC6A14 | -
HMR_5898 | arginine [cytosol] + homoserine [extracellular] + Na+ [extracellular] -> arginine [extracellular] + homoserine [cytosol] + Na+ [cytosol] | several | - | SLC7A6 | -
HMR_9592 | arginine [extracellular] + chloride [extracellular] + 2 Na+ [extracellular] -> arginine [cytosol] + chloride [cytosol] + 2 Na+ [cytosol] | several | - | SLC6A9 or SLC6A14 | -
HMR_5903 | arginine [cytosol] + isoleucine [extracellular] + Na+ [extracellular] -> arginine [extracellular] + isoleucine [cytosol] + Na+ [cytosol] | several | - | SLC7A6 | -
ARGB0AT3tc: Arginine Transport by B0At3 | arginine [extracellular] + chloride [extracellular] + Na+ [extracellular] -> arginine [cytosol] + chloride [cytosol] + Na+ [cytosol] | several | - | CLTRN and SLC6A18 | -
HMR_6299 | arginine [cytosol] + lysine [mitochondria] + H+ [inner mitochondria] -> arginine [mitochondria] + H+ [mitochondria] + lysine [cytosol] | several | - | SLC25A2 | -
HMR_6300 | arginine [mitochondria] + lysine [cytosol] + H+ [inner mitochondria] -> arginine [cytosol] + H+ [mitochondria] + lysine [mitochondria] | several | - | SLC25A2 | -
HMR_6308 | arginine [cytosol] + ornithine [mitochondria] + H+ [inner mitochondria] -> arginine [mitochondria] + H+ [mitochondria] + ornithine [cytosol] | several | - | SLC25A15 or SLC25A2 | -
HMR_6307 | arginine [mitochondria] + ornithine [cytosol] + H+ [inner mitochondria] -> arginine [cytosol] + H+ [mitochondria] + ornithine [mitochondria] | several | - | SLC25A15 or SLC25A2 | -
HMR_6310 | arginine [cytosol] + histidine [mitochondria] + H+ [inner mitochondria] -> arginine [mitochondria] + H+ [mitochondria] + histidine [cytosol] | several | - | SLC25A2 | -
HMR_6309 | arginine [mitochondria] + H+ [cytosol] + histidine [cytosol] -> arginine [cytosol] + H+ [mitochondria] + histidine [mitochondria] | several | - | SLC25A2 | -
HMR_6312 | arginine [cytosol] + citrulline [mitochondria] + H+ [inner mitochondria] -> arginine [mitochondria] + citrulline [cytosol] + H+ [mitochondria] | several | - | SLC25A2 | -
HMR_6311 | arginine [mitochondria] + citrulline [cytosol] + H+ [cytosol] -> arginine [cytosol] + citrulline [mitochondria] + H+ [mitochondria] | several | - | SLC25A2 | -
HMR_6323 | arginine [cytosol] + H+ [inner mitochondria] -> arginine [mitochondria] + H+ [mitochondria] | several | - | SLC25A15 or SLC25A2 | -
HMR_6324 | arginine [mitochondria] + H+ [cytosol] -> arginine [cytosol] + H+ [mitochondria] | several | - | SLC25A15 or SLC25A2 | -
ARGtm: Arginine Mitochondrial Transport via Ornithine Carrier | arginine [cytosol] + H+ [mitochondria] -> arginine [mitochondria] + H+ [cytosol] | several | 4.3.2.1 | SLC25A15 or SLC25A2 | -
ARGtm_REV: Arginine Mitochondrial Transport via Ornithine Carrier (reversible) | arginine [mitochondria] + H+ [cytosol] -> arginine [cytosol] + H+ [mitochondria] | several | 4.3.2.1 | SLC25A15 or SLC25A2 | -
GLNyLATthc: Transport of Glutamine by Y+Lat1 Or Y+Lat2 with Symporter of H | arginine [cytosol] + glutamine [extracellular] + H+ [extracellular] -> arginine [extracellular] + glutamine [cytosol] + H+ [cytosol] | several | - | (SLC7A6 and SLC3A2) or (SLC7A7 and SLC3A2) | -
PTRCARGte: Putrescine Export via Putrescine/Arginine Exchanger | arginine [extracellular] + putrescine [cytosol] -> arginine [cytosol] + putrescine [extracellular] | several | 3.6.3.44 | SLC7A7 and SLC3A2 | -
HISyLATtc: Transport of L-Histidine by Y+Lat1 Or Y+Lat2 Transporters | arginine [cytosol] + histidine [extracellular] + Na+ [extracellular] -> arginine [extracellular] + histidine [cytosol] + Na+ [cytosol] | several | - | (SLC7A6 and SLC3A2) or (SLC7A7 and SLC3A2) | -
ARGN1ASPMDte: Transport by Y+Lat-2 into Extracellular Space | arginine [extracellular] + N1-acetylspermidine [cytosol] -> arginine [cytosol] + N1-acetylspermidine [extracellular] | several | - | SLC7A6 and SLC3A2 | -
HISyLATthc: Transport of Histidine by Y+Lat1 Or Y+Lat2 with Symporter of H | arginine [cytosol] + H+ [extracellular] + histidine [extracellular] -> arginine [extracellular] + H+ [cytosol] + histidine [cytosol] | several | - | (SLC7A6 and SLC3A2) or (SLC7A7 and SLC3A2) | -
HMR_5578_REV: (reversible) | arginine [extracellular] + lysine [cytosol] -> arginine [cytosol] + lysine [extracellular] | several | - | SLC7A6 or SLC7A5 or SLC3A2 | -
LEUyLAThtc: Transport of Leucine by Y+Lat1 Or Y+Lat2 with Symporter of H | arginine [cytosol] + H+ [extracellular] + leucine [extracellular] -> arginine [extracellular] + H+ [cytosol] + leucine [cytosol] | several | - | (SLC7A6 and SLC3A2) or (SLC7A7 and SLC3A2) | -
HMR_5582_REV: (reversible) | arginine [extracellular] + ornithine [cytosol] -> arginine [cytosol] + ornithine [extracellular] | several | - | SLC7A6 or SLC7A5 | -
METyLATthc: Transport of Methionine by Y+Lat1 Or Y+Lat2 with Symporter of H | arginine [cytosol] + H+ [extracellular] + methionine [extracellular] -> arginine [extracellular] + H+ [cytosol] + methionine [cytosol] | several | - | (SLC7A6 and SLC3A2) or (SLC7A7 and SLC3A2) | -
HMR_5583_REV: (reversible) | arginine [extracellular] + histidine [cytosol] -> arginine [cytosol] + histidine [extracellular] | several | - | SLC7A6 or SLC7A5 | -
PHEyLATthc: Transport of Phenylalanine by Y+Lat1 Or Y+Lat2 with Symport of H | arginine [cytosol] + H+ [extracellular] + phenylalanine [extracellular] -> arginine [extracellular] + H+ [cytosol] + phenylalanine [cytosol] | several | - | (SLC7A6 and SLC3A2) or (SLC7A7 and SLC3A2) | -
HMR_5584_REV: (reversible) | arginine [extracellular] + citrulline [cytosol] -> arginine [cytosol] + citrulline [extracellular] | several | - | SLC7A6 or SLC7A5 | -
HMR_4995 | citrulline [extracellular] + H+ [extracellular] + ornithine [cytosol] -> citrulline [cytosol] + H+ [cytosol] + ornithine [extracellular] | several | - | - | -
HMR_4849 | citrulline [cytosol] -> citrulline [extracellular] | several | - | SLC7A2 | -
HMR_5971 | citrulline [extracellular] + glycine [cytosol] -> citrulline [cytosol] + glycine [extracellular] | several | - | SLC7A9 and SLC7A6 and SLC3A1 | -
HMR_5581 | citrulline [cytosol] + lysine [extracellular] -> citrulline [extracellular] + lysine [cytosol] | several | - | SLC7A6 or SLC7A5 | -
HMR_5973 | citrulline [extracellular] + glutamine [cytosol] -> citrulline [cytosol] + glutamine [extracellular] | several | - | SLC7A9 and SLC7A6 and SLC3A1 | -
HMR_5586 | citrulline [cytosol] + histidine [extracellular] -> citrulline [extracellular] + histidine [cytosol] | several | - | SLC7A6 or SLC7A5 | -
HMR_5974 | citrulline [extracellular] + serine [cytosol] -> citrulline [cytosol] + serine [extracellular] | several | - | SLC7A9 and SLC7A6 and SLC3A1 | -
HMR_5831 | citrulline [cytosol] + glycine [extracellular] + Na+ [extracellular] -> citrulline [extracellular] + glycine [cytosol] + Na+ [cytosol] | several | - | SLC7A6 | -
HMR_5975 | citrulline [extracellular] + methionine [cytosol] -> citrulline [cytosol] + methionine [extracellular] | several | - | SLC7A9 and SLC7A6 and SLC3A1 | -
HMR_5841 | citrulline [cytosol] + glutamine [extracellular] + Na+ [extracellular] -> citrulline [extracellular] + glutamine [cytosol] + Na+ [cytosol] | several | - | SLC7A6 | -
HMR_5976 | citrulline [extracellular] + tryptophan [cytosol] -> citrulline [cytosol] + tryptophan [extracellular] | several | - | SLC7A9 and SLC7A6 and SLC3A1 | -
HMR_5846 | citrulline [cytosol] + Na+ [extracellular] + serine [extracellular] -> citrulline [extracellular] + Na+ [cytosol] + serine [cytosol] | several | - | SLC7A6 | -
HMR_5977 | citrulline [extracellular] + phenylalanine [cytosol] -> citrulline [cytosol] + phenylalanine [extracellular] | several | - | SLC7A9 and SLC7A6 and SLC3A1 | -
HMR_5851 | citrulline [cytosol] + methionine [extracellular] + Na+ [extracellular] -> citrulline [extracellular] + methionine [cytosol] + Na+ [cytosol] | several | - | SLC7A6 | -
HMR_5978 | citrulline [extracellular] + tyrosine [cytosol] -> citrulline [cytosol] + tyrosine [extracellular] | several | - | SLC7A9 and SLC7A6 and SLC3A1 | -
HMR_5856 | citrulline [cytosol] + Na+ [extracellular] + tryptophan [extracellular] -> citrulline [extracellular] + Na+ [cytosol] + tryptophan [cytosol] | several | - | SLC7A6 | -
HMR_5979 | citrulline [extracellular] + cysteine [cytosol] -> citrulline [cytosol] + cysteine [extracellular] | several | - | SLC7A9 and SLC7A6 and SLC3A1 | -
HMR_5861 | citrulline [cytosol] + Na+ [extracellular] + phenylalanine [extracellular] -> citrulline [extracellular] + Na+ [cytosol] + phenylalanine [cytosol] | several | - | SLC7A6 | -
HMR_5980 | citrulline [extracellular] + leucine [cytosol] -> citrulline [cytosol] + leucine [extracellular] | several | - | SLC7A9 and SLC7A6 and SLC3A1 | -
HMR_5866 | citrulline [cytosol] + Na+ [extracellular] + tyrosine [extracellular] -> citrulline [extracellular] + Na+ [cytosol] + tyrosine [cytosol] | several | - | SLC7A6 | -
HMR_5981 | citrulline [extracellular] + proline [cytosol] -> citrulline [cytosol] + proline [extracellular] | several | - | SLC7A9 and SLC7A6 and SLC3A1 | -
HMR_5871 | citrulline [cytosol] + cysteine [extracellular] + Na+ [extracellular] -> citrulline [extracellular] + cysteine [cytosol] + Na+ [cytosol] | several | - | SLC7A6 | -
HMR_5982 | asparagine [cytosol] + citrulline [extracellular] -> asparagine [extracellular] + citrulline [cytosol] | several | - | SLC7A9 and SLC7A6 and SLC3A1 | -
HMR_5884 | asparagine [extracellular] + Na+ [extracellular] + ornithine [cytosol] -> asparagine [cytosol] + Na+ [cytosol] + ornithine [extracellular] | several | - | SLC7A6 | -
HMR_5687 | asparagine [cytosol] + Na+ [extracellular] + phenylalanine [extracellular] -> asparagine [extracellular] + Na+ [cytosol] + phenylalanine [cytosol] | several | - | SLC7A6 | -
HMR_5885 | asparagine [extracellular] + histidine [cytosol] + Na+ [extracellular] -> asparagine [cytosol] + histidine [extracellular] + Na+ [cytosol] | several | - | SLC7A6 | -
HMR_5702 | asparagine [cytosol] + Na+ [extracellular] + tyrosine [extracellular] -> asparagine [extracellular] + Na+ [cytosol] + tyrosine [cytosol] | several | - | SLC7A6 | -
HMR_5886 | asparagine [extracellular] + citrulline [cytosol] + Na+ [extracellular] -> asparagine [cytosol] + citrulline [extracellular] + Na+ [cytosol] | several | - | SLC7A6 | -
HMR_5717 | asparagine [cytosol] + cysteine [extracellular] + Na+ [extracellular] -> asparagine [extracellular] + cysteine [cytosol] + Na+ [cytosol] | several | - | SLC7A6 or SLC1A5 or SLC1A4 | -
HMR_6382 | asparagine [extracellular] + H+ [cytosol] + Na+ [extracellular] -> asparagine [cytosol] + H+ [extracellular] + Na+ [cytosol] | several | - | SLC38A5 or SLC38A1 or SLC38A2 or SLC38A4 or SLC6A14 | -
HMR_5732 | asparagine [cytosol] + leucine [extracellular] + Na+ [extracellular] -> asparagine [extracellular] + leucine [cytosol] + Na+ [cytosol] | several | - | SLC7A6 | -
ASNATB0tc: Transport of L-Asparagine by Atb0 Transporter | asparagine [extracellular] + chloride [extracellular] + 2 Na+ [extracellular] -> asparagine [cytosol] + chloride [cytosol] + 2 Na+ [cytosol] | several | - | SLC6A14 | -
HMR_5747 | asparagine [cytosol] + Na+ [extracellular] + proline [extracellular] -> asparagine [extracellular] + Na+ [cytosol] + proline [cytosol] | several | - | SLC7A6 | -
ASNB0AT3tc: Asparagine Transport by B0At3 | asparagine [extracellular] + chloride [extracellular] + Na+ [extracellular] -> asparagine [cytosol] + chloride [cytosol] + Na+ [cytosol] | several | - | CLTRN and SLC6A18 | -
HMR_5778 | asparagine [cytosol] + Na+ [extracellular] + valine [extracellular] -> asparagine [extracellular] + Na+ [cytosol] + valine [cytosol] | several | - | SLC7A6 | -
HMR_5468_REV: (reversible) | asparagine [extracellular] + glycine [cytosol] -> asparagine [cytosol] + glycine [extracellular] | several | - | SLC7A5 | -
HMR_5793 | asparagine [cytosol] + Na+ [extracellular] + threonine [extracellular] -> asparagine [extracellular] + Na+ [cytosol] + threonine [cytosol] | several | - | SLC7A6 or SLC1A5 | -
HMR_5495_REV: (reversible) | asparagine [extracellular] + glutamine [cytosol] -> asparagine [cytosol] + glutamine [extracellular] | several | - | SLC7A5 | -
HMR_5808 | asparagine [cytosol] + homoserine [extracellular] + Na+ [extracellular] -> asparagine [extracellular] + homoserine [cytosol] + Na+ [cytosol] | several | - | SLC7A6 | -
HMR_5507_REV: (reversible) | asparagine [extracellular] + serine [cytosol] -> asparagine [cytosol] + serine [extracellular] | several | - | SLC7A5 | -
HMR_5823 | asparagine [cytosol] + isoleucine [extracellular] + Na+ [extracellular] -> asparagine [extracellular] + isoleucine [cytosol] + Na+ [cytosol] | several | - | SLC7A6 | -
HMR_5518_REV: (reversible) | asparagine [extracellular] + methionine [cytosol] -> asparagine [cytosol] + methionine [extracellular] | several | - | SLC7A5 | -
HMR_5918 | asparagine [cytosol] + lysine [extracellular] -> asparagine [extracellular] + lysine [cytosol] | several | - | SLC7A9 and SLC7A6 and SLC3A1 | -
HMR_5528_REV: (reversible) | asparagine [extracellular] + tryptophan [cytosol] -> asparagine [cytosol] + tryptophan [extracellular] | several | - | SLC7A5 or ABCA1 | -
HMR_5950 | asparagine [cytosol] + ornithine [extracellular] -> asparagine [extracellular] + ornithine [cytosol] | several | - | SLC7A9 and SLC7A6 and SLC3A1 | -
HMR_5537_REV: (reversible) | asparagine [extracellular] + phenylalanine [cytosol] -> asparagine [cytosol] + phenylalanine [extracellular] | several | - | SLC7A5 or ABCA1 | -
HMR_5966 | asparagine [cytosol] + histidine [extracellular] -> asparagine [extracellular] + histidine [cytosol] | several | - | SLC7A9 and SLC7A6 and SLC3A1 | -
HMR_5545_REV: (reversible) | asparagine [extracellular] + tyrosine [cytosol] -> asparagine [cytosol] + tyrosine [extracellular] | several | - | SLC7A5 | -
HMR_5096 | asparagine [cytosol] -> asparagine [mitochondria] | several | - | - | -
HMR_5482_REV: (reversible) | alanine [extracellular] + asparagine [cytosol] -> alanine [cytosol] + asparagine [extracellular] | several | - | SLC7A5 | -
HMR_5552_REV: (reversible) | asparagine [extracellular] + cysteine [cytosol] -> asparagine [cytosol] + cysteine [extracellular] | several | - | SLC7A5 | -
HMR_5707 | cysteine [extracellular] + glycine [cytosol] + Na+ [extracellular] -> cysteine [cytosol] + glycine [extracellular] + Na+ [cytosol] | several | - | SLC7A6 | -
HMR_5504 | cysteine [cytosol] + serine [extracellular] -> cysteine [extracellular] + serine [cytosol] | several | - | SLC7A5 | -
HMR_5709 | cysteine [extracellular] + glutamine [cytosol] + Na+ [extracellular] -> cysteine [cytosol] + glutamine [extracellular] + Na+ [cytosol] | several | - | SLC7A6 or SLC1A5 or SLC1A4 | -
HMR_5515 | cysteine [cytosol] + methionine [extracellular] -> cysteine [extracellular] + methionine [cytosol] | several | - | SLC7A5 | -
HMR_5710 | cysteine [extracellular] + Na+ [extracellular] + serine [cytosol] -> cysteine [cytosol] + Na+ [cytosol] + serine [extracellular] | several | - | SLC7A6 or SLC1A5 or SLC1A4 | -
HMR_5525 | cysteine [cytosol] + tryptophan [extracellular] -> cysteine [extracellular] + tryptophan [cytosol] | several | - | SLC7A5 | -
HMR_5711 | cysteine [extracellular] + methionine [cytosol] + Na+ [extracellular] -> cysteine [cytosol] + methionine [extracellular] + Na+ [cytosol] | several | - | SLC7A6 | -
HMR_5534 | cysteine [cytosol] + phenylalanine [extracellular] -> cysteine [extracellular] + phenylalanine [cytosol] | several | - | SLC7A5 or ABCA1 | -
HMR_5712 | cysteine [extracellular] + Na+ [extracellular] + tryptophan [cytosol] -> cysteine [cytosol] + Na+ [cytosol] + tryptophan [extracellular] | several | - | SLC7A6 | -
HMR_5542 | cysteine [cytosol] + tyrosine [extracellular] -> cysteine [extracellular] + tyrosine [cytosol] | several | - | SLC7A5 | -
HMR_5713 | cysteine [extracellular] + Na+ [extracellular] + phenylalanine [cytosol] -> cysteine [cytosol] + Na+ [cytosol] + phenylalanine [extracellular] | several | - | SLC7A6 | -
HMR_5551 | cysteine [cytosol] + proline [extracellular] -> cysteine [extracellular] + proline [cytosol] | several | - | SLC7A5 | -
HMR_5714 | cysteine [extracellular] + Na+ [extracellular] + tyrosine [cytosol] -> cysteine [cytosol] + Na+ [cytosol] + tyrosine [extracellular] | several | - | SLC7A6 | -
HMR_5553 | cysteine [cytosol] + valine [extracellular] -> cysteine [extracellular] + valine [cytosol] | several | - | SLC7A5 | -
HMR_5715 | cysteine [extracellular] + leucine [cytosol] + Na+ [extracellular] -> cysteine [cytosol] + leucine [extracellular] + Na+ [cytosol] | several | - | SLC7A6 | -
HMR_5554 | cysteine [cytosol] + threonine [extracellular] -> cysteine [extracellular] + threonine [cytosol] | several | - | SLC7A5 | -
HMR_5716 | cysteine [extracellular] + Na+ [extracellular] + proline [cytosol] -> cysteine [cytosol] + Na+ [cytosol] + proline [extracellular] | several | - | SLC7A6 | -
HMR_5555 | cysteine [cytosol] + homoserine [extracellular] -> cysteine [extracellular] + homoserine [cytosol] | several | - | SLC7A5 | -
HMR_5718 | cysteine [extracellular] + Na+ [extracellular] + valine [cytosol] -> cysteine [cytosol] + Na+ [cytosol] + valine [extracellular] | several | - | SLC7A6 | -
HMR_5556 | cysteine [cytosol] + isoleucine [extracellular] -> cysteine [extracellular] + isoleucine [cytosol] | several | - | SLC7A5 | -
HMR_5719 | cysteine [extracellular] + Na+ [extracellular] + threonine [cytosol] -> cysteine [cytosol] + Na+ [cytosol] + threonine [extracellular] | several | - | SLC7A6 or SLC1A5 or SLC1A4 or SLC7A11 | -
HMR_5594 | cysteine [cytosol] + glycine [extracellular] + Na+ [extracellular] -> cysteine [extracellular] + glycine [cytosol] + Na+ [cytosol] | several | - | SLC7A6 or SLC7A5 | -
HMR_5720 | cysteine [extracellular] + homoserine [cytosol] + Na+ [extracellular] -> cysteine [cytosol] + homoserine [extracellular] + Na+ [cytosol] | several | - | SLC7A6 | -
HMR_5624 | cysteine [cytosol] + glutamine [extracellular] + Na+ [extracellular] -> cysteine [extracellular] + glutamine [cytosol] + Na+ [cytosol] | several | - | SLC7A6 or SLC1A5 | -
HMR_5721 | cysteine [extracellular] + isoleucine [cytosol] + Na+ [extracellular] -> cysteine [cytosol] + isoleucine [extracellular] + Na+ [cytosol] | several | - | SLC7A6 | -
HMR_5639 | cysteine [cytosol] + Na+ [extracellular] + serine [extracellular] -> cysteine [extracellular] + Na+ [cytosol] + serine [cytosol] | several | - | SLC7A6 or SLC1A5 or SLC1A4 | -
HMR_5867 | cysteine [extracellular] + lysine [cytosol] + Na+ [extracellular] -> cysteine [cytosol] + lysine [extracellular] + Na+ [cytosol] | several | - | SLC7A6 | -
HMR_5654 | cysteine [cytosol] + methionine [extracellular] + Na+ [extracellular] -> cysteine [extracellular] + methionine [cytosol] + Na+ [cytosol] | several | - | SLC7A6 or SLC7A5 | -
HMR_5869 | cysteine [extracellular] + Na+ [extracellular] + ornithine [cytosol] -> cysteine [cytosol] + Na+ [cytosol] + ornithine [extracellular] | several | - | SLC7A6 | -
HMR_5669 | cysteine [cytosol] + Na+ [extracellular] + tryptophan [extracellular] -> cysteine [extracellular] + Na+ [cytosol] + tryptophan [cytosol] | several | - | SLC7A6 or SLC7A5 | -
HMR_5870 | cysteine [extracellular] + histidine [cytosol] + Na+ [extracellular] -> cysteine [cytosol] + histidine [extracellular] + Na+ [cytosol] | several | - | SLC7A6 | -
HMR_5684 | cysteine [cytosol] + Na+ [extracellular] + phenylalanine [extracellular] -> cysteine [extracellular] + Na+ [cytosol] + phenylalanine [cytosol] | several | - | SLC7A6 | -
HMR_6377 | cysteine [extracellular] + Na+ [extracellular] -> cysteine [cytosol] + Na+ [cytosol] | several | - | SLC6A15 or SLC1A5 or SLC1A4 or SLC38A4 or SLC6A19 or SLC6A14 | -
HMR_5699 | cysteine [cytosol] + Na+ [extracellular] + tyrosine [extracellular] -> cysteine [extracellular] + Na+ [cytosol] + tyrosine [cytosol] | several | - | SLC7A6 | -
HMR_9599 | chloride [extracellular] + cysteine [extracellular] + 2 Na+ [extracellular] -> chloride [cytosol] + cysteine [cytosol] + 2 Na+ [cytosol] | several | - | SLC6A9 or SLC6A14 | -
HMR_5730 | cysteine [cytosol] + leucine [extracellular] + Na+ [extracellular] -> cysteine [extracellular] + leucine [cytosol] + Na+ [cytosol] | several | - | SLC7A6 | -
CYSSNAT5tc: Transport of L-Cysteine with Symport of Sodium And Antiport of Proton by Snat5 Transporter | cysteine [extracellular] + H+ [cytosol] + Na+ [extracellular] -> cysteine [cytosol] + H+ [extracellular] + Na+ [cytosol] | several | - | SLC38A5 | -
HMR_5745 | cysteine [cytosol] + Na+ [extracellular] + proline [extracellular] -> cysteine [extracellular] + Na+ [cytosol] + proline [cytosol] | several | - | SLC7A6 | -
CYSB0AT3tc: Cysteine Transport by B0At3 | chloride [extracellular] + cysteine [extracellular] + Na+ [extracellular] -> chloride [cytosol] + cysteine [cytosol] + Na+ [cytosol] | several | - | CLTRN and SLC6A18 | -
HMR_5775 | cysteine [cytosol] + Na+ [extracellular] + valine [extracellular] -> cysteine [extracellular] + Na+ [cytosol] + valine [cytosol] | several | - | SLC7A6 | -
HMR_5465_REV: (reversible) | cysteine [extracellular] + glycine [cytosol] -> cysteine [cytosol] + glycine [extracellular] | several | - | (SLC7A8 and SLC3A2) or SLC7A5 | -
HMR_5790 | cysteine [cytosol] + Na+ [extracellular] + threonine [extracellular] -> cysteine [extracellular] + Na+ [cytosol] + threonine [cytosol] | several | - | SLC7A6 or SLC1A5 or SLC1A4 | -
HMR_5492_REV: (reversible) | cysteine [extracellular] + glutamine [cytosol] -> cysteine [cytosol] + glutamine [extracellular] | several | - | (SLC7A10 and SLC3A2) or (SLC7A5 and SLC3A2) | -
HMR_5805 | cysteine [cytosol] + homoserine [extracellular] + Na+ [extracellular] -> cysteine [extracellular] + homoserine [cytosol] + Na+ [cytosol] | several | - | SLC7A6 | -
HMR_5504_REV: (reversible) | cysteine [extracellular] + serine [cytosol] -> cysteine [cytosol] + serine [extracellular] | several | - | SLC7A5 | -
HMR_5820 | cysteine [cytosol] + isoleucine [extracellular] + Na+ [extracellular] -> cysteine [extracellular] + isoleucine [cytosol] + Na+ [cytosol] | several | - | SLC7A6 | -
HMR_5515_REV: (reversible) | cysteine [extracellular] + methionine [cytosol] -> cysteine [cytosol] + methionine [extracellular] | several | - | SLC7A5 | -
HMR_5915 | cysteine [cytosol] + lysine [extracellular] -> cysteine [extracellular] + lysine [cytosol] | several | - | SLC7A9 and SLC7A6 and SLC3A1 | -
HMR_5525_REV: (reversible) | cysteine [extracellular] + tryptophan [cytosol] -> cysteine [cytosol] + tryptophan [extracellular] | several | - | SLC7A5 | -
HMR_5947 | cysteine [cytosol] + ornithine [extracellular] -> cysteine [extracellular] + ornithine [cytosol] | several | - | SLC7A9 and SLC7A6 and SLC3A1 | -
HMR_5534_REV: (reversible) | cysteine [extracellular] + phenylalanine [cytosol] -> cysteine [cytosol] + phenylalanine [extracellular] | several | - | SLC7A5 or ABCA1 | -
HMR_5963 | cysteine [cytosol] + histidine [extracellular] -> cysteine [extracellular] + histidine [cytosol] | several | - | SLC7A9 and SLC7A6 and SLC3A1 | -
HMR_5542_REV: (reversible) | cysteine [extracellular] + tyrosine [cytosol] -> cysteine [cytosol] + tyrosine [extracellular] | several | - | SLC7A5 | -